Path2Models BMID000000141603: genome-scale metabolic model of Riesia pediculicola (strain USDA)
Generated automatically from KEGG and MetaCyc with the SuBliMinaL Toolbox for the Path2Models project (PMID 24180668). The file also holds 905 placeholder transport steps without genes, one for each metabolite, which are not listed.

The model has 774 reactions, 1754 metabolites and 477 genes. Metabolites by compartment: intracellular 862, extracellular 859, biomass 33.
The model assigns no subsystems; reactions are grouped by the KEGG pathway of their KEGG reaction, so a group may be only a fragment of its pathway. Arrows are two-way because the pipeline did not curate directions.

Subsystems (reactions, genes):
- Reactions with no subsystem: 332, 133
- Fatty acid biosynthesis: 43, 13
- Purine metabolism: 37, 38
- Pyrimidine metabolism: 30, 29
- Pyruvate metabolism: 23, 30
- Glycolysis / Gluconeogenesis: 22, 25
- Aminoacyl-tRNA biosynthesis: 22, 45
- Folate biosynthesis: 21, 18
- Ubiquinone and other terpenoid-quinone biosynthesis: 20, 12
- One carbon pool by folate: 20, 9
- Citrate cycle (TCA cycle): 19, 14
- Biotin metabolism: 18, 14
- Methane metabolism: 16, 21
- Carbon fixation in photosynthetic organisms: 16, 18
- Carbon fixation pathways in prokaryotes: 16, 26
- Lysine biosynthesis: 15, 18
- Terpenoid backbone biosynthesis: 15, 20
- Nicotinate and nicotinamide metabolism: 15, 9
- Pantothenate and CoA biosynthesis: 15, 17
- Amino sugar and nucleotide sugar metabolism: 14, 15
- Peptidoglycan biosynthesis: 14, 19
- Glycine, serine and threonine metabolism: 13, 14
- Pentose phosphate pathway: 12, 17
- Fructose and mannose metabolism: 11, 11
- Glycerophospholipid metabolism: 11, 16
- Phenylalanine, tyrosine and tryptophan biosynthesis: 10, 17
- Riboflavin metabolism: 10, 12
- Alanine, aspartate and glutamate metabolism: 8, 8
- Cysteine and methionine metabolism: 8, 9
- Glyoxylate and dicarboxylate metabolism: 8, 3
- Vitamin B6 metabolism: 7, 9
- Nitrogen metabolism: 6, 3
- Inositol phosphate metabolism: 5, 4
- Propanoate metabolism: 5, 10
- Biosynthesis of unsaturated fatty acids: 5, 4
- D-Glutamine and D-glutamate metabolism: 5, 8
- Selenocompound metabolism: 5, 3
- Lipopolysaccharide biosynthesis: 5, 7
- Butanoate metabolism: 5, 7
- Valine, leucine and isoleucine degradation: 4, 5
- Glutathione metabolism: 4, 5
- Glycerolipid metabolism: 4, 6
- Lipoic acid metabolism: 4, 2
- Galactose metabolism: 4, 1
- Taurine and hypotaurine metabolism: 3, 5
- Sulfur metabolism: 3, 2
- Arginine and proline metabolism: 2, 2
- Lysine degradation: 2, 2
- D-Alanine metabolism: 2, 4
- Streptomycin biosynthesis: 2, 2
- Thiamine metabolism: 2, 3
- Porphyrin and chlorophyll metabolism: 2, 4
- Starch and sucrose metabolism: 1, 2
- Pentose and glucuronate interconversions: 1, 2
- Cyanoamino acid metabolism: 1, 2
- Tetracycline biosynthesis: 1, 6
- Aflatoxin biosynthesis: 1, 6
- beta-Alanine metabolism: 1, 2
- Zeatin biosynthesis: 1, 1
- Biosynthesis of ansamycins: 1, 1
- Phenylalanine metabolism: 1, 0
- Benzoate degradation: 1, 0
- Dioxin degradation: 1, 0
- Xylene degradation: 1, 0

Biomass reaction BIOMASS_REACTION: glycine + L-tyrosine zwitterion + L-aspartate(1-) + L-lysinium(1+) + L-threonine zwitterion + L-isoleucine zwitterion + L-leucine zwitterion + L-valine zwitterion + L-argininium(1+) + L-asparagine zwitterion + glutamate(1-) + L-glutamine zwitterion + L-proline + L-histidine zwitterion + L-alanine zwitterion + L-serine + L-cysteine zwitterion + L-methionine zwitterion + L-phenylalanine + L-tryptophan zwitterion + AMP + GMP(3-) + CMP + UMP(2-) + dAMP + dGMP(2-) + dCMP(2-) + dTMP + glycogen + ATP => ADP + phosphate + biomass